One subsystem of Escherichia coli str. K-12 substr. MG1655 (macsbio/efmviz), a genome-scale metabolic model of Escherichia coli: 9 reactions and 36 genes.

1. Acetate kinase, EC 2.7.2.1, 2.7.2.15
   Acetate + ATP <=> Acetyl phosphate + ADP  (cytosol)
   Genes: ackA or purT or tdcD

2. Phosphotransacetylase, EC 2.3.1.8
   Acetyl-CoA + Phosphate <=> Acetyl phosphate + CoA  (cytosol)
   Genes: pta or eutD

3. Acetyl-CoA synthetase, EC 6.2.1.1
   Acetate + ATP + CoA => Acetyl-CoA + AMP + Diphosphate  (cytosol)
   Genes: acs

4. Acetaldehyde dehydrogenase (acetylating), EC 1.2.1.10
   Acetaldehyde + CoA + NAD+ <=> Acetyl-CoA + H+ + NADH  (cytosol)
   Genes: adhE or mhpF

5. Alcohol dehydrogenase (ethanol), EC 1.1.1.1, 1.1.1.71
   Ethanol + NAD+ <=> Acetaldehyde + H+ + NADH  (cytosol)
   Genes: frmA or adhP or adhE

6. D-lactate dehydrogenase, EC 1.1.1.28
   D-Lactate + NAD+ <=> H+ + NADH + Pyruvate  (cytosol)
   Genes: dld or ldhA

7. Pyruvate formate lyase, EC 2.3.1.54
   CoA + Pyruvate => Acetyl-CoA + Formate  (cytosol)
   Genes: (pflD and pflC) or (pflB and pflA) or (pflA and pflB and grcA) or (tdcE and pflA)

8. Formate-hydrogen lyase
   Formate + H+ => CO2 + Hydrogen  (cytosol)
   Genes: (fdhF and hycB and hycC and hycG and hycE and hycF and hycD) or (fdhF and hyfD and hyfF and hyfI and hyfJ and hyfA and hyfB and hyfE and hyfH and hyfG and hyfC) Closed in the default model.

9. Oxaloacetate decarboxylase, EC 1.1.1.38, 1.1.1.40, 4.1.1.-, 4.1.1.3
   H+ + Oxaloacetate => CO2 + Pyruvate  (cytosol)
   Genes: eda

Genes: adhE, mhpF, ackA, purT, tdcD, acs, frmA, adhP, fdhF, hycB, hycC, hycG, hycE, hycF, hycD, hyfD, hyfF, hyfI, hyfJ, hyfA, hyfB, hyfE, hyfH, hyfG, hyfC, dld, ldhA, eda, pflD, pflC, pflB, pflA, grcA, tdcE, pta, eutD

Subsystem: Pyruvate Metabolism